Bacterial secretion system - Bacillus sp. N1-1
KEGG pathway bacn03070
Organism: Bacillus sp. N1-1 (Prokaryotes > Bacteria > Bacilli > Bacillus)
Derived from the reference map by orthology, which does not show that the pathway is active here.
Only part of this genome's gene assignments is listed here.
Class: Environmental Information Processing > Membrane transport

[Genes]
secE (GNK04_00650): preprotein translocase subunit SecE [K03073]
secG (GNK04_18925): preprotein translocase subunit SecG [K03075]
secY (GNK04_00825): preprotein translocase subunit SecY [K03076]
ftsY (GNK04_10190): fused signal recognition particle receptor [K03110]
tatA (GNK04_01550): sec-independent protein translocase protein TatA [K03116]
tatC (GNK04_01555): sec-independent protein translocase protein TatC [K03118]
yajC (GNK04_15550): preprotein translocase subunit YajC [K03210]
yidC (GNK04_22905): YidC/Oxa1 family membrane protein insertase [K03217]
